Ribosome biogenesis in eukaryotes - Methanonatronarchaeum sp. AMET6-2
KEGG pathway meam03008
Organism: Methanonatronarchaeum sp. AMET6-2 (Prokaryotes > Archaea > Methanobacteriota > Methanonatronarchaeum)
The steps and any description are KEGG's general ones. This genome's genes are matched to them by orthology.
Class: Genetic Information Processing > Translation

Ribosomes are the cellular factories responsible for making proteins. In eukaryotes, ribosome biogenesis involves the production and correct assembly of four rRNAs and about 80 ribosomal proteins. It requires hundreds of factors not present in the mature particle. In the absence of these proteins, ribosome biogenesis is stalled and cell growth is terminated even under optimal growth conditions. The primary pre-rRNA transcript is assembled into the 90S pre-ribosome, which contains both 40S and 60S assembly factors. Within this complex, the pre-rRNA is cleaved. pre-60S ribosomes are subjected to several sequential processing steps in the nucleoplasm involving numerous assembly intermediates before it is exported to the cytoplasm and matured into the 60S ribosomal subunit. The pre-40S ribosome is matured to the small ribosomal subunit in the cytoplasm by cleavage.

Genes:
* MU439_05115: NOP58 family protein [K14564]
* MU439_03465: ribonuclease P protein subunit [K03538; EC 3.1.26.5]
* MU439_04940: hypothetical protein [K03537; EC 3.1.26.5]
* MU439_04945: hypothetical protein [K03539; EC 3.1.26.5]
* MU439_05855: 50S ribosome-binding GTPase [K06943]
* MU439_00810: hypothetical protein [K07562]
* MU439_05625: translation initiation factor IF-6 [K03264]
* MU439_04930: ribosome assembly factor SBDS [K14574]
* MU439_06925: AAA family ATPase [K18532; EC 2.7.4.3]
* MU439_05010: hypothetical protein [K07179; EC 2.7.11.1]
